The Consensus Genome-Scale Metabolic Model of Yeast (hongzhonglu/digital_cell_course): Complex alcohol metabolism
Organism: Saccharomyces cerevisiae S288C
8 reactions and 10 genes.

1. 3-methyl-2-oxobutanoate decarboxylase (r_0062), EC 4.1.1.-, 4.1.1.1, 4.1.1.43, 4.1.1.74
   3-methyl-2-oxobutanoate + H+ => carbon dioxide + isobutyraldehyde  (cytoplasm)
   Genes: PDC6 or PDC1 or PDC5
   Evidence: PMID 12902239

2. aldehyde dehydrogenase (isobutyl alcohol, NAD) (r_0182), EC 1.1.1.-, 1.1.1.1, 1.1.1.284
   H+ + isobutyraldehyde + NADH => isobutanol + NAD  (cytoplasm)
   Genes: ADH5 or SFA1 or ADH1
   Evidence: PMID 12702265

3. aldehyde dehydrogenase (isobutyl alcohol, NADP) (r_0184), EC 1.1.1.2
   H+ + isobutyraldehyde + NADPH => isobutanol + NADP(+)  (cytoplasm)
   Genes: ADH7 or ADH6
   Evidence: PMID 11742541, 12423374

4. 3-methyl-2-oxopentanoate decarboxylase (r_0064), EC 4.1.1.-, 4.1.1.1, 4.1.1.43, 4.1.1.74
   (S)-3-methyl-2-oxopentanoate + H+ => 2-methylbutanal + carbon dioxide  (cytoplasm)
   Genes: THI3 or PDC6 or PDC1 or PDC5
   Evidence: PMID 12902239

5. aldehyde dehydrogenase (2-methylbutanol, NAD) (r_0166), EC 1.1.1.-, 1.1.1.1, 1.1.1.284
   2-methylbutanal + H+ + NADH => 2-methylbutanol + NAD  (cytoplasm)
   Genes: ADH5 or SFA1 or ADH1
   Evidence: PMID 12702265

6. aldehyde dehydrogenase (2-methylbutanol, NADP) (r_0168), EC 1.1.1.-, 1.1.1.2
   2-methylbutanal + H+ + NADPH => 2-methylbutanol + NADP(+)  (cytoplasm)
   Genes: ADH7 or YPR1 or ADH6
   Evidence: PMID 12210903, 12423374

7. aldehyde dehydrogenase (isoamyl alcohol, NAD) (r_0179), EC 1.1.1.-, 1.1.1.1, 1.1.1.284
   3-methylbutanal + H+ + NADH => isoamylol + NAD  (cytoplasm)
   Genes: ADH5 or SFA1 or ADH1
   Evidence: PMID 12702265
   Note: MetaNetX ID curated (PR #220)

8. aldehyde dehydrogenase (isoamyl alcohol, NADP) (r_0181), EC 1.1.1.2
   3-methylbutanal + H+ + NADPH => isoamylol + NADP(+)  (cytoplasm)
   Genes: ADH7 or ADH6
   Evidence: PMID 11742541, 12423374
   Note: MetaNetX ID curated (PR #220)

Genes: PDC6, PDC1, PDC5, THI3, ADH5, SFA1, ADH1, ADH7, YPR1, ADH6